One subsystem of SRR9275234.asm1 (Gibbons-Lab/2021_microbiome_course_data), a genome-scale metabolic model of an organism or community that the file does not name: 15 reactions and 20 genes.
The model file names no subsystems; reactions are grouped by the subsystem or pathway that their identifiers have in BiGG, VMH, KEGG or MetaCyc, so a group may be only a fragment of its pathway.

- L-Aspartate + ATP ⇌ 4-Phospho-L-aspartate + ADP in the cytosol. Aspartate kinase (EC 2.7.2.4), encoded by k141_169_4 or k141_429_3.
- L-Aspartate 4-semialdehyde + NADP+ + Phosphate ⇌ 4-Phospho-L-aspartate + H+ + NADPH in the cytosol. Aspartate-semialdehyde dehydrogenase (EC 1.2.1.11), encoded by k141_265_4.
- L-Allo-threonine + NADP+ ⇌ L-2-Amino-3-oxobutanoate + H+ + NADPH in the cytosol. L-allo-threonine dehydrogenase (EC 1.1.1.381), encoded by k141_147_7.
- L-Homoserine + NADP+ ⇌ L-Aspartate 4-semialdehyde + H+ + NADPH in the cytosol. Homoserine dehydrogenase (NADPH) (EC 1.1.1.3), encoded by k141_429_3.
- L-Aspartate 4-semialdehyde + Pyruvate → 2,3-Dihydrodipicolinate + 2 H2O + H+ in the cytosol. Dihydrodipicolinate synthase, encoded by k141_85_1.
- 2,3-Dihydrodipicolinate + H+ + NADPH → NADP+ + 2,3,4,5-Tetrahydrodipicolinate in the cytosol. Dihydrodipicolinate reductase (NADPH) (EC 1.3.1.26), encoded by k141_831_10.
- H2O + Succinyl-CoA + 2,3,4,5-Tetrahydrodipicolinate → CoA + N-Succinyl-2-L-amino-6-oxoheptanedioate in the cytosol. Tetrahydrodipicolinate succinylase (EC 2.3.1.117), encoded by k141_747_21.
- 2-Oxoglutarate + N-Succinyl-LL-2,6-diaminoheptanedioate ⇌ L-Glutamate + N-Succinyl-2-L-amino-6-oxoheptanedioate in the cytosol. Succinyldiaminopimelate transaminase (EC 2.6.1.17), encoded by k141_370_30 or k141_429_15 or k141_521_9 or k141_533_4 or k141_785_1.
- H2O + L-Threonine O-3-phosphate → Phosphate + L-Threonine in the periplasm. Phospho-L-threonine phosphatase (periplasmic) (EC 3.1.3), encoded by k141_891_3.
- H2O + N-Succinyl-LL-2,6-diaminoheptanedioate → LL-2,6-Diaminoheptanedioate + Succinate in the cytosol. Succinyl-diaminopimelate desuccinylase (EC 3.5.1.18), encoded by k141_632_5.
- LL-2,6-Diaminoheptanedioate ⇌ Meso-2,6-Diaminoheptanedioate in the cytosol. Diaminopimelate epimerase (EC 5.1.1.7), encoded by k141_97_16.
- Meso-2,6-Diaminoheptanedioate + H+ → CO2 + L-Lysine in the cytosol. Diaminopimelate decarboxylase (EC 4.1.1.20), encoded by k141_915_13.
- L-Allo-threonine → Acetaldehyde + Glycine in the cytosol. L-allo-Threonine Aldolase, encoded by k141_152_21 or k141_617_2.
- H2O + O-Phospho-L-homoserine → Phosphate + L-Threonine in the cytosol. Threonine synthase (EC 4.2.3.1), encoded by k141_429_1.
- L-Threonine → Acetaldehyde + Glycine in the cytosol. Threonine aldolase (EC 4.1.2.48, 4.1.2.5), encoded by k141_152_21 or k141_350_11 or k141_617_2.

Genes: k141_265_4, k141_169_4, k141_429_3, k141_147_7, k141_915_13, k141_97_16, k141_831_10, k141_85_1, k141_891_3, k141_632_5, k141_370_30, k141_429_15, k141_521_9, k141_533_4, k141_785_1, k141_747_21, k141_152_21, k141_350_11, k141_617_2, k141_429_1

Subsystem: Threonine and Lysine Metabolism